One subsystem of Path2Models BMID000000142781, a genome-scale metabolic model of Pseudanabaena sp. PCC 7367: 4 reactions and 5 genes.
The model assigns no subsystems; reactions are grouped by the KEGG pathway of their KEGG reaction, so a group may be only a fragment of its pathway. Arrows are two-way because the pipeline did not curate directions.

1. dTDP-6-deoxy-L-talose:NADP+ 4-oxidoreductase, EC 1.1.1.133, 1.1.1.134
   H(+) + dTDP-4-dehydro-6-deoxy-L-mannose(2-) + NADPH <-> NADP(+) + dTDP-6-deoxy-beta-L-mannose  (intracellular)
   Genes: Pse7367_0627
   KEGG R02776, R02777

2. dTDP-4-dehydro-6-deoxy-D-glucose 3,5-epimerase, EC 5.1.3.13
   dTDP-4-dehydro-6-deoxy-L-mannose(2-) <-> dTDP-4-dehydro-6-deoxy-alpha-D-glucose  (intracellular)
   Genes: Pse7367_0628
   KEGG R06514

3. dTDPglucose 4,6-hydro-lyase, EC 4.2.1.46
   H2O + dTDP-4-dehydro-6-deoxy-alpha-D-glucose <-> dTDP-alpha-D-glucose  (intracellular)
   Genes: Pse7367_0927 or Pse7367_1346
   KEGG R06513

4. dTTP:alpha-D-glucose-1-phosphate thymidylyltransferase, EC 2.7.7.24, 2.7.7.33
   H(+) + diphosphate(3-) + dTDP-alpha-D-glucose <-> H(+) + dTTP(3-) + alpha-D-glucose 1-phosphate(2-)  (intracellular)
   Genes: Pse7367_2513
   KEGG R02328

Subsystem: Polyketide sugar unit biosynthesis